A KEGG organism pathway
Organism: Pungitius pungitius (ninespine stickleback) (Eukaryotes > Animals > Fishes > other Teleostei)
Derived from the reference map by orthology, which does not show that the pathway is active here.

[Reaction sequence 1]
1) L-Tryptophan => L-Formylkynurenine. L-Tryptophan + Oxygen <=> L-Formylkynurenine (R00678, EC 1.13.11.11, 1.13.11.52). Catalysed by tryptophan 2,3-dioxygenase: tdo2a (119210983); indoleamine 2,3-dioxygenase: ido1 (119224575).
2) L-Formylkynurenine => L-Kynurenine. L-Formylkynurenine + H2O <=> Formate + L-Kynurenine (R01959, EC 3.5.1.9). Catalysed by arylformamidase: afmid (119218487).
3) L-Kynurenine => 3-Hydroxy-L-kynurenine. L-Kynurenine + Oxygen + NADPH + H+ <=> 3-Hydroxy-L-kynurenine + NADP+ + H2O (R01960, EC 1.14.13.9). Catalysed by kynurenine 3-monooxygenase: 119214338.
4) 3-Hydroxy-L-kynurenine => 3-Hydroxyanthranilate. 3-Hydroxy-L-kynurenine + H2O <=> 3-Hydroxyanthranilate + L-Alanine (R02668, EC 3.7.1.3). Catalysed by kynureninase: kynu (119220493).
5) 3-Hydroxyanthranilate => 2-Amino-3-carboxymuconate semialdehyde. 3-Hydroxyanthranilate + Oxygen <=> 2-Amino-3-carboxymuconate semialdehyde (R02665, EC 1.13.11.6). Catalysed by 3-hydroxyanthranilate 3,4-dioxygenase: haao (119214320).
6) 2-Amino-3-carboxymuconate semialdehyde => Quinolinate. Quinolinate + H2O <=> 2-Amino-3-carboxymuconate semialdehyde (R04293). Non-enzymatic.
7) Quinolinate => Nicotinate D-ribonucleotide. Nicotinate D-ribonucleotide + Diphosphate + CO2 <=> Quinolinate + 5-Phospho-alpha-D-ribose 1-diphosphate (R03348, EC 2.4.2.19). Catalysed by nicotinate-nucleotide pyrophosphorylase (carboxylating): 119217329.
8) Nicotinate D-ribonucleotide => Deamino-NAD+. ATP + Nicotinate D-ribonucleotide <=> Diphosphate + Deamino-NAD+ (R03005, EC 2.7.7.1, 2.7.7.18). Catalysed by nicotinamide mononucleotide adenylyltransferase: nmnat2 (119209046), 119209584, nmnat1 (119223116).
9) Deamino-NAD+ => NAD+. ATP + Deamino-NAD+ + L-Glutamine + H2O <=> AMP + Diphosphate + NAD+ + L-Glutamate (R00257, EC 6.3.5.1). Catalysed by NAD+ synthase (glutamine-hydrolysing): nadsyn1 (119228660).

[Reaction sequence 2 (genes listed for only part of it)]
1) 4-Hydroxybenzoate + all-trans-Polyprenyl diphosphate => 4-Hydroxy-3-polyprenylbenzoate. all-trans-Polyprenyl diphosphate + 4-Hydroxybenzoate <=> 4-Hydroxy-3-polyprenylbenzoate + Diphosphate (R05000, EC 2.5.1.39). Catalysed by 4-hydroxybenzoate polyprenyltransferase: coq2 (119224486).
2) 4-Hydroxy-3-polyprenylbenzoate => 3,4-Dihydroxy-5-polyprenylbenzoate. 4-Hydroxy-3-polyprenylbenzoate + 2 Reduced [2Fe-2S] ferredoxin + Oxygen + 2 H+ <=> 3,4-Dihydroxy-5-polyprenylbenzoate + 2 Oxidized [2Fe-2S] ferredoxin + H2O (R08770, EC 1.14.15.45). Catalysed by 4-hydroxy-3-polyprenylbenzoate 5-hydroxylase / 2-methoxy-6-polyprenylphenol 4-hydroxylase: coq6 (119227183).
3) 3,4-Dihydroxy-5-polyprenylbenzoate => 3-Methoxy-4-hydroxy-5-polyprenylbenzoate. 3,4-Dihydroxy-5-polyprenylbenzoate + S-Adenosyl-L-methionine <=> 3-Methoxy-4-hydroxy-5-polyprenylbenzoate + S-Adenosyl-L-homocysteine (R08771, EC 2.1.1.114). Catalysed by polyprenyldihydroxybenzoate methyltransferase / 3-demethylubiquinol 3-O-methyltransferase: coq3 (119197747).
4) 3-Methoxy-4-hydroxy-5-polyprenylbenzoate => 2-Polyprenyl-6-methoxyphenol. 3-Methoxy-4-hydroxy-5-polyprenylbenzoate <=> 2-Polyprenyl-6-methoxyphenol + CO2 (R08772, EC 4.1.1.130). Catalysed by 4-hydroxy-3-methoxy-5-polyprenylbenzoate decarboxylase: coq4 (119226961).
5) 2-Polyprenyl-6-methoxyphenol => 2-Methoxy-6-all-trans-polyprenyl-1,4-benzoquinol. 2-Polyprenyl-6-methoxyphenol + 2 Reduced [2Fe-2S] ferredoxin + Oxygen + 2 H+ <=> 2-Methoxy-6-all-trans-polyprenyl-1,4-benzoquinol + 2 Oxidized [2Fe-2S] ferredoxin + H2O (R13426, EC 1.14.15.46). Catalysed by 4-hydroxy-3-polyprenylbenzoate 5-hydroxylase / 2-methoxy-6-polyprenylphenol 4-hydroxylase: coq6.
6) 2-Methoxy-6-all-trans-polyprenyl-1,4-benzoquinol => 5-Methoxy-2-methyl-3-(all-trans-polyprenyl)benzene-1,4-diol. S-Adenosyl-L-methionine + 2-Methoxy-6-all-trans-polyprenyl-1,4-benzoquinol <=> S-Adenosyl-L-homocysteine + 5-Methoxy-2-methyl-3-(all-trans-polyprenyl)benzene-1,4-diol (R09737, EC 2.1.1.201). Catalysed by 2-methoxy-6-polyprenyl-1,4-benzoquinol methylase: coq5 (119225176).
7) 5-Methoxy-2-methyl-3-(all-trans-polyprenyl)benzene-1,4-diol => 2-Polyprenyl-3-methyl-6-methoxy-1,4-benzoquinone. Reaction R13456. No gene is listed for this step.
8) 2-Polyprenyl-3-methyl-6-methoxy-1,4-benzoquinone => 2-Polyprenyl-3-methyl-5-hydroxy-6-methoxy-1,4-benzoquinone. 2-Polyprenyl-3-methyl-6-methoxy-1,4-benzoquinone + NADH + Oxygen <=> 2-Polyprenyl-3-methyl-5-hydroxy-6-methoxy-1,4-benzoquinone + NAD+ + H2O (R13408, EC 1.14.13.253). Catalysed by 3-demethoxyubiquinone 3-hydroxylase (NADH): coq7 (119217751).
9) 2-Polyprenyl-3-methyl-5-hydroxy-6-methoxy-1,4-benzoquinone => Ubiquinone. 2-Polyprenyl-3-methyl-5-hydroxy-6-methoxy-1,4-benzoquinone + S-Adenosyl-L-methionine <=> Ubiquinone + S-Adenosyl-L-homocysteine (R08781, EC 2.1.1.64). Catalysed by polyprenyldihydroxybenzoate methyltransferase / 3-demethylubiquinol 3-O-methyltransferase: coq3.

[Reaction sequence 3 (genes listed for only part of it)]
1) Glycine => 5-Aminolevulinate. Succinyl-CoA + Glycine <=> 5-Aminolevulinate + CoA + CO2 (R00830, EC 2.3.1.37). Catalysed by 5-aminolevulinate synthase: 119221984, alas2 (119223672), alas1 (119230003).
2) 5-Aminolevulinate => Porphobilinogen. 2 5-Aminolevulinate <=> Porphobilinogen + 2 H2O (R00036, EC 4.2.1.24). Catalysed by porphobilinogen synthase: alad (119226918).
3) Porphobilinogen => Hydroxymethylbilane. 4 Porphobilinogen + H2O <=> Hydroxymethylbilane + 4 Ammonia (R00084, EC 2.5.1.61). Catalysed by hydroxymethylbilane synthase: 119198668.
4) Hydroxymethylbilane => Uroporphyrinogen III. Hydroxymethylbilane <=> Uroporphyrinogen III + H2O (R03165, EC 4.2.1.75). Catalysed by uroporphyrinogen-III synthase: uros (119212509).
5) Uroporphyrinogen III => Coproporphyrinogen III. Uroporphyrinogen III <=> Coproporphyrinogen III + 4 CO2 (R03197, EC 4.1.1.37). Catalysed by uroporphyrinogen decarboxylase: urod (119209840).
6) Coproporphyrinogen III => Protoporphyrinogen IX. Reaction R03220. No gene is listed for this step.
7) Protoporphyrinogen IX => Protoporphyrin. Protoporphyrinogen IX + 3 Oxygen <=> Protoporphyrin + 3 Hydrogen peroxide (R03222, EC 1.3.3.4). Catalysed by protoporphyrinogen/coproporphyrinogen III oxidase: ppox (119197684).
8) Protoporphyrin => Heme. Protoporphyrin + Fe2+ <=> Heme + 2 H+ (R00310, EC 4.98.1.1). Catalysed by protoporphyrin/coproporphyrin ferrochelatase: fech (119226825).

[Reaction sequence 4]
1) IMP => N6-(1,2-Dicarboxyethyl)-AMP. GTP + IMP + L-Aspartate <=> GDP + Orthophosphate + N6-(1,2-Dicarboxyethyl)-AMP (R01135, EC 6.3.4.4). Catalysed by adenylosuccinate synthase: adss2 (119213845), adss2l (119215702), adss1 (119227486).
2) N6-(1,2-Dicarboxyethyl)-AMP => AMP. N6-(1,2-Dicarboxyethyl)-AMP <=> Fumarate + AMP (R01083, EC 4.3.2.2). Catalysed by adenylosuccinate lyase: adsl (119220219).
3) AMP => ADP. ATP + AMP <=> 2 ADP (R00127, EC 2.7.4.3). Catalysed by adenylate kinase: 119195408, ak5 (119209606), ak4 (119217056), ak2 (119219458), ak8 (119225160), ak1 (119226898), ak7b (119227640); adenylate kinase: ak6 (119225001); adenylate/nucleoside-diphosphate kinase: ak9 (119194928). Alternatively: Nucleoside triphosphate + AMP <=> NDP + ADP (R00333, EC 2.7.4.10). Catalysed by nucleoside-triphosphate--adenylate kinase: ak3 (119226564).
4) ADP => ATP. ATP + NDP <=> ADP + Nucleoside triphosphate (R00331, EC 2.7.4.6). Catalysed by nucleoside-diphosphate kinase: nme6 (119195191), 119213281, nme7 (119216756), nme4 (119219838), nme3 (119220468), 119220923; adenylate/nucleoside-diphosphate kinase: ak9.

[Reaction sequence 5]
1) UMP <=> UDP. ATP + UMP <=> ADP + UDP (R00158, EC 2.7.4.14). Catalysed by UMP-CMP kinase: cmpk1 (119208371); UMP-CMP kinase 2, mitochondrial: cmpk2 (119227344).
2) UDP <=> UTP. ATP + UDP <=> ADP + UTP (R00156, EC 2.7.4.6). Catalysed by nucleoside-diphosphate kinase: nme6, 119213281, nme7, nme4, nme3, 119220923; adenylate/nucleoside-diphosphate kinase: ak9.
3) UTP => CTP. ATP + UTP + Ammonia <=> ADP + Orthophosphate + CTP (R00571, EC 6.3.4.2). Catalysed by CTP synthase: 119197661, ctps1a (119219680). Alternatively: ATP + UTP + L-Glutamine + H2O <=> ADP + Orthophosphate + CTP + L-Glutamate (R00573, EC 6.3.4.2). Catalysed by CTP synthase: 119197661, ctps1a.
4) CTP <=> CDP. ATP + CDP <=> ADP + CTP (R00570, EC 2.7.4.6). Catalysed by nucleoside-diphosphate kinase: nme6, 119213281, nme7, nme4, nme3, 119220923; adenylate/nucleoside-diphosphate kinase: ak9.

[Reaction sequence 6]
1) Tetrahydrofolate => 5,10-Methylenetetrahydrofolate. 5,10-Methylenetetrahydrofolate + Glycine + H2O <=> Tetrahydrofolate + L-Serine (R00945, EC 2.1.2.1). Catalysed by glycine hydroxymethyltransferase: shmt2 (119229844).
2) 5,10-Methylenetetrahydrofolate <=> 5,10-Methenyltetrahydrofolate. 5,10-Methylenetetrahydrofolate + NADP+ <=> 5,10-Methenyltetrahydrofolate + NADPH (R01220, EC 1.5.1.5). Catalysed by methylenetetrahydrofolate dehydrogenase (NADP+) / methenyltetrahydrofolate cyclohydrolase / formyltetrahydrofolate synthetase: mthfd1b (119227835). Alternatively: 5,10-Methylenetetrahydrofolate + NAD+ <=> 5,10-Methenyltetrahydrofolate + NADH (R01218, EC 1.5.1.15). Catalysed by methylenetetrahydrofolate dehydrogenase(NAD+) / 5,10-methenyltetrahydrofolate cyclohydrolase: mthfd2 (119225355), mthfd2l (119225600).
3) 5,10-Methenyltetrahydrofolate <=> 10-Formyltetrahydrofolate. 5,10-Methenyltetrahydrofolate + H2O <=> 10-Formyltetrahydrofolate + H+ (R01655, EC 3.5.4.9). Catalysed by methylenetetrahydrofolate dehydrogenase (NADP+) / methenyltetrahydrofolate cyclohydrolase / formyltetrahydrofolate synthetase: mthfd1b; methylenetetrahydrofolate dehydrogenase(NAD+) / 5,10-methenyltetrahydrofolate cyclohydrolase: mthfd2, mthfd2l.
4) 10-Formyltetrahydrofolate => Tetrahydrofolate. Tetrahydrofolate + Formate + ATP <=> ADP + Orthophosphate + 10-Formyltetrahydrofolate (R00943, EC 6.3.4.3). Catalysed by methylenetetrahydrofolate dehydrogenase (NADP+) / methenyltetrahydrofolate cyclohydrolase / formyltetrahydrofolate synthetase: mthfd1b; monofunctional C1-tetrahydrofolate synthase, mitochondrial: mthfd1l (119195375).

[Reaction sequence 7]
1) Pantothenate => D-4'-Phosphopantothenate. ATP + Pantothenate <=> ADP + D-4'-Phosphopantothenate (R03018, EC 2.7.1.33). Catalysed by type II pantothenate kinase: 119213960, pank2 (119227268).
2) D-4'-Phosphopantothenate => (R)-4'-Phosphopantothenoyl-L-cysteine. ATP + D-4'-Phosphopantothenate + L-Cysteine <=> AMP + Diphosphate + (R)-4'-Phosphopantothenoyl-L-cysteine (R04230, EC 6.3.2.51). Catalysed by phosphopantothenate---cysteine ligase (ATP): ppcs (119193878).
3) (R)-4'-Phosphopantothenoyl-L-cysteine => Pantetheine 4'-phosphate. (R)-4'-Phosphopantothenoyl-L-cysteine <=> Pantetheine 4'-phosphate + CO2 (R03269, EC 4.1.1.36). Catalysed by phosphopantothenoylcysteine decarboxylase: ppcdc (119196179).
4) Pantetheine 4'-phosphate => Dephospho-CoA. ATP + Pantetheine 4'-phosphate <=> Diphosphate + Dephospho-CoA (R03035, EC 2.7.7.3). Catalysed by phosphopantetheine adenylyltransferase / dephospho-CoA kinase: coasy (119213298).
5) Dephospho-CoA => CoA. ATP + Dephospho-CoA <=> ADP + CoA (R00130, EC 2.7.1.24). Catalysed by dephospho-CoA kinase: dcakd (119213209); phosphopantetheine adenylyltransferase / dephospho-CoA kinase: coasy.

[Reaction sequence 8]
1) GTP => (8S)-3',8-Cyclo-7,8-dihydroguanosine 5'-triphosphate. GTP + S-Adenosyl-L-methionine + Reduced acceptor <=> (8S)-3',8-Cyclo-7,8-dihydroguanosine 5'-triphosphate + 5'-Deoxyadenosine + L-Methionine + Acceptor (R09394, EC 4.1.99.22). Catalysed by GTP 3',8-cyclase / cyclic pyranopterin monophosphate synthase: mocs1 (119227188).
2) (8S)-3',8-Cyclo-7,8-dihydroguanosine 5'-triphosphate => Precursor Z. (8S)-3',8-Cyclo-7,8-dihydroguanosine 5'-triphosphate + H2O <=> Precursor Z + Diphosphate (R11372, EC 4.6.1.17). Catalysed by GTP 3',8-cyclase / cyclic pyranopterin monophosphate synthase: mocs1.
3) Precursor Z => Molybdopterin. Precursor Z + 2 Thiocarboxy-[sulfur-carrier protein] <=> Molybdopterin + 2 Sulfur-carrier protein (R09395, EC 2.8.1.12). Catalysed by molybdopterin synthase catalytic subunit: 119226209.
4) Molybdopterin => Adenylated molybdopterin. ATP + Molybdopterin <=> Diphosphate + Adenylated molybdopterin (R09726, EC 2.7.7.75). Catalysed by gephyrin: gphnb (119194734), gphna (119227187).
5) Adenylated molybdopterin => Molybdoenzyme molybdenum cofactor. Adenylated molybdopterin + Molybdate <=> Molybdoenzyme molybdenum cofactor + AMP + H2O (R09735, EC 2.10.1.1). Catalysed by gephyrin: gphnb, gphna.

[Reaction sequence 9]
1) Octanoyl-[acp] => [Glycine cleavage system H]-N6-octanoyl-L-lysine. Octanoyl-[acp] + Glycine cleavage system H <=> [Glycine cleavage system H]-N6-octanoyl-L-lysine + Acyl-carrier protein (R12428, EC 2.3.1.181). Catalysed by lipoyl(octanoyl) transferase 2: lipt2 (119219276).
2) [Glycine cleavage system H]-N6-octanoyl-L-lysine => Dihydrolipoylprotein. [Glycine cleavage system H]-N6-octanoyl-L-lysine + [Fe-S] cluster scaffold protein carrying a [4Fe-4S]2+ cluster + 2 S-Adenosyl-L-methionine + 2 Reduced [2Fe-2S] ferredoxin + 8 H+ <=> Dihydrolipoylprotein + [Fe-S] cluster scaffold protein + 2 Hydrogen sulfide + 4 Fe2+ + 2 L-Methionine + 2 5'-Deoxyadenosine + 2 Oxidized [2Fe-2S] ferredoxin (R12424, EC 2.8.1.8). Catalysed by lipoyl synthase: lias (119217823).
3) Dihydrolipoylprotein => Enzyme N6-(dihydrolipoyl)lysine. Dihydrolipoylprotein + Lipoyl-carrier protein E2 <=> Glycine cleavage system H + Enzyme N6-(dihydrolipoyl)lysine (R12432, EC 2.3.1.204). Catalysed by lipoyltransferase 1: lipt1 (119220718).

[Reaction sequence 10]
1) L-Glutamate => gamma-L-Glutamyl-L-cysteine. ATP + L-Glutamate + L-Cysteine <=> ADP + Orthophosphate + gamma-L-Glutamyl-L-cysteine (R00894, EC 6.3.2.2). Catalysed by glutamate---cysteine ligase catalytic subunit: gclc (119214075); glutamate---cysteine ligase regulatory subunit: gclm (119217116).
2) gamma-L-Glutamyl-L-cysteine => Glutathione. ATP + gamma-L-Glutamyl-L-cysteine + Glycine <=> ADP + Orthophosphate + Glutathione (R00497, EC 6.3.2.3). Catalysed by glutathione synthase: gss (119223306).

[Reaction sequence 11 (genes listed for only part of it)]
1) D-Glucose 1-phosphate => UDP-glucose. UTP + D-Glucose 1-phosphate <=> Diphosphate + UDP-glucose (R00289, EC 2.7.7.9). Catalysed by UTP--glucose-1-phosphate uridylyltransferase: ugp2b (119213856), 119217933.
2) UDP-glucose => UDP-glucuronate. UDP-glucose + H2O + 2 NAD+ <=> UDP-glucuronate + 2 NADH + 2 H+ (R00286, EC 1.1.1.22). Catalysed by UDPglucose 6-dehydrogenase: ugdh (119217819).
3) UDP-glucuronate => beta-D-Glucuronoside. UDP-glucuronate + ROH <=> UDP + beta-D-Glucuronoside (R01383, EC 2.4.1.17). Catalysed by glucuronosyltransferase: 119195166, 119195203, ugt5g1 (119199185), 119224853, 119225140.
4) beta-D-Glucuronoside => D-Glucuronate. H2O + beta-D-Glucuronoside <=> D-Glucuronate + Alcohol (R01478, EC 3.2.1.31). Catalysed by beta-glucuronidase: gusb (119215731).
5) D-Glucuronate => L-Gulonate. L-Gulonate + NADP+ <=> D-Glucuronate + NADPH + H+ (R01481, EC 1.1.1.2). Catalysed by alcohol dehydrogenase (NADP+): akr1a1b (119216186), akr1a1a (119224491).
6) L-Gulonate => L-Gulono-1,4-lactone. L-Gulono-1,4-lactone + H2O <=> L-Gulonate (R02933, EC 3.1.1.17). Catalysed by gluconolactonase: rgn (119215390).
7) L-Gulono-1,4-lactone => Ascorbate. Reaction R03184 then R00647 or R10053. No gene is listed for this step.

[Reaction sequence 12]
1) L-Glutamine => Carbamoyl phosphate. 2 ATP + L-Glutamine + HCO3- + H2O <=> 2 ADP + Orthophosphate + L-Glutamate + Carbamoyl phosphate (R00575, EC 6.3.5.5). Catalysed by carbamoyl-phosphate synthase / aspartate carbamoyltransferase / dihydroorotase: cad (119194586).
2) Carbamoyl phosphate => N-Carbamoyl-L-aspartate. Carbamoyl phosphate + L-Aspartate <=> Orthophosphate + N-Carbamoyl-L-aspartate (R01397, EC 2.1.3.2). Catalysed by carbamoyl-phosphate synthase / aspartate carbamoyltransferase / dihydroorotase: cad.
3) N-Carbamoyl-L-aspartate => (S)-Dihydroorotate. (S)-Dihydroorotate + H2O <=> N-Carbamoyl-L-aspartate (R01993, EC 3.5.2.3). Catalysed by carbamoyl-phosphate synthase / aspartate carbamoyltransferase / dihydroorotase: cad.
4) (S)-Dihydroorotate => Orotate. (S)-Dihydroorotate + Quinone <=> Orotate + Hydroquinone (R01868, EC 1.3.5.2). Catalysed by dihydroorotate dehydrogenase: dhodh (119197397).
5) Orotate + 5-Phospho-alpha-D-ribose 1-diphosphate => Orotidine 5'-phosphate. Orotidine 5'-phosphate + Diphosphate <=> Orotate + 5-Phospho-alpha-D-ribose 1-diphosphate (R01870, EC 2.4.2.10). Catalysed by uridine monophosphate synthetase: umps (119229268).
6) Orotidine 5'-phosphate => UMP. Orotidine 5'-phosphate <=> UMP + CO2 (R00965, EC 4.1.1.23). Catalysed by uridine monophosphate synthetase: umps.

[Reaction sequence 13 (genes listed for only part of it)]
1) L-Glutamyl-tRNA(Glu) => (S)-4-Amino-5-oxopentanoate. Reaction R04109. No gene is listed for this step.
2) (S)-4-Amino-5-oxopentanoate => 5-Aminolevulinate. Reaction R02272. No gene is listed for this step.
3) 5-Aminolevulinate => Porphobilinogen. Reaction R00036 (alad), as in step 2 of reaction sequence 3.
4) Porphobilinogen => Hydroxymethylbilane. Reaction R00084 (119198668), as in step 3 of reaction sequence 3.
5) Hydroxymethylbilane => Uroporphyrinogen III. Reaction R03165 (uros), as in step 4 of reaction sequence 3.
6) Uroporphyrinogen III => Coproporphyrinogen III. Reaction R03197 (urod), as in step 5 of reaction sequence 3.
7) Coproporphyrinogen III => Coproporphyrin III. Coproporphyrinogen III + 3 Oxygen <=> Coproporphyrin III + 3 Hydrogen peroxide (R04178, EC 1.3.3.15). Catalysed by protoporphyrinogen/coproporphyrinogen III oxidase: ppox.
8) Coproporphyrin III => Fe-coproporphyrin III. Fe-coproporphyrin III + 2 H+ <=> Coproporphyrin III + Fe2+ (R11329, EC 4.99.1.9). Catalysed by protoporphyrin/coproporphyrin ferrochelatase: fech.
9) Fe-coproporphyrin III => Heme. Reaction R11522. No gene is listed for this step.

[Reaction sequence 14 (genes listed for only part of it)]
1) L-Aspartate => Iminoaspartate. L-Aspartate + NAD+ <=> Iminoaspartate + NADH + H+ (R07410, EC 1.4.1.21). Catalysed by aspartate dehydrogenase: aspdh (119220136). Alternatively: L-Aspartate + NADP+ <=> Iminoaspartate + NADPH + H+ (R07407, EC 1.4.1.21). Catalysed by aspartate dehydrogenase: aspdh.
2) Iminoaspartate => Quinolinate. Reaction R04292. No gene is listed for this step.
3) Quinolinate => Nicotinate D-ribonucleotide. Reaction R03348 (119217329), as in step 7 of reaction sequence 1.
4) Nicotinate D-ribonucleotide => Deamino-NAD+. Reaction R03005 (nmnat2, 119209584, nmnat1), as in step 8 of reaction sequence 1.
5) Deamino-NAD+ => NAD+. Reaction R00257 (nadsyn1), as in step 9 of reaction sequence 1.

[Reaction sequence 15]
1) Octanoyl-[acp] => [Lipoyl-carrier protein E2]-N6-octanoyl-L-lysine. Octanoyl-[acp] + Lipoyl-carrier protein E2 <=> [Lipoyl-carrier protein E2]-N6-octanoyl-L-lysine + Acyl-carrier protein (R12427, EC 2.3.1.181). Catalysed by lipoyltransferase 1: lipt1.
2) [Lipoyl-carrier protein E2]-N6-octanoyl-L-lysine => Enzyme N6-(dihydrolipoyl)lysine. [Lipoyl-carrier protein E2]-N6-octanoyl-L-lysine + [Fe-S] cluster scaffold protein carrying a [4Fe-4S]2+ cluster + 2 S-Adenosyl-L-methionine + 2 Reduced [2Fe-2S] ferredoxin + 8 H+ <=> Enzyme N6-(dihydrolipoyl)lysine + [Fe-S] cluster scaffold protein + 2 Hydrogen sulfide + 4 Fe2+ + 2 L-Methionine + 2 5'-Deoxyadenosine + 2 Oxidized [2Fe-2S] ferredoxin (R12423, EC 2.8.1.8). Catalysed by lipoyl synthase: lias.
3) From the substrate of step 1: Octanoyl-[acp] => [Glycine cleavage system H]-N6-octanoyl-L-lysine. Reaction R12428 (lipt2), as in step 1 of reaction sequence 9.
4) [Glycine cleavage system H]-N6-octanoyl-L-lysine => Dihydrolipoylprotein. Reaction R12424 (lias), as in step 2 of reaction sequence 9.

[Further reactions]
L-Glutamate => L-Glutamyl-tRNA(Glu). tRNA(Glu) + L-Glutamate + ATP <=> L-Glutamyl-tRNA(Glu) + Diphosphate + AMP (R05578, EC 6.1.1.17). Catalysed by glutamyl-tRNA synthetase: ears2 (119217956); bifunctional glutamyl/prolyl-tRNA synthetase: eprs1 (119227635).
Malonyl-[acp] methyl ester => 3-Ketoglutaryl-[acp] methyl ester. Malonyl-[acp] methyl ester + Malonyl-[acyl-carrier protein] <=> 3-Ketoglutaryl-[acp] methyl ester + CO2 + Acyl-carrier protein (R10115, EC 2.3.1.179). Catalysed by 3-oxoacyl-[acyl-carrier-protein] synthase II: oxsm (119219611).
Glutaryl-[acp] methyl ester => 3-Ketopimeloyl-[acp] methyl ester. Glutaryl-[acp] methyl ester + Malonyl-[acyl-carrier protein] <=> 3-Ketopimeloyl-[acp] methyl ester + CO2 + Acyl-carrier protein (R10119, EC 2.3.1.179). Catalysed by 3-oxoacyl-[acyl-carrier-protein] synthase II: oxsm.
Riboflavin => FMN. ATP + Riboflavin <=> ADP + FMN (R00549, EC 2.7.1.26). Catalysed by riboflavin kinase: rfk (119224779).
FMN => FAD. ATP + FMN <=> Diphosphate + FAD (R00161, EC 2.7.7.2). Catalysed by FAD synthetase: flad1 (119198057).
5-Methoxy-2-methyl-3-(all-trans-polyprenyl)benzene-1,4-diol => 3-Demethylubiquinol. 5-Methoxy-2-methyl-3-(all-trans-polyprenyl)benzene-1,4-diol + Reduced acceptor + Oxygen <=> 3-Demethylubiquinol + Acceptor + H2O (R12067, EC 1.14.99.60). Catalysed by 3-demethoxyubiquinol 3-hydroxylase: coq7.
Cob(II)yrinate a,c diamide => Adenosyl cobyrinate a,c diamide. 2 ATP + 2 Cob(II)yrinate a,c diamide + [Reduced NADPH---hemoprotein reductase] <=> 2 Triphosphate + 2 Adenosyl cobyrinate a,c diamide + [Oxidized NADPH---hemoprotein reductase] (R12184, EC 2.5.1.17). Catalysed by cob(I)alamin adenosyltransferase: mmab (119225258).
D-Fructose 6-phosphate => D-Mannose 6-phosphate. D-Mannose 6-phosphate <=> D-Fructose 6-phosphate (R00772, EC 5.3.1.8). Catalysed by mannose-6-phosphate isomerase: mpi (119195628).
D-Mannose 6-phosphate <=> D-Mannose 1-phosphate (R01818, EC 5.4.2.8). Catalysed by phosphomannomutase: pmm2 (119218398), pmm1 (119220656).
D-Mannose 1-phosphate => GDP-mannose. GTP + D-Mannose 1-phosphate <=> Diphosphate + GDP-mannose (R00885, EC 2.7.7.13). Catalysed by mannose-1-phosphate guanylyltransferase: gmppaa (119229078), gmppb (119230117).
Dihydropteroate => Dihydrofolate. ATP + Dihydropteroate + L-Glutamate <=> ADP + Orthophosphate + Dihydrofolate (R02237, EC 6.3.2.17). Catalysed by folylpolyglutamate synthase: fpgs (119226274).
Dihydrofolate <=> Tetrahydrofolate. Tetrahydrofolate + NAD+ <=> Dihydrofolate + NADH + H+ (R00936, EC 1.5.1.3). Catalysed by dihydrofolate reductase: zgc:153031 (119196427), dhfr (119225599).
Dihydrofolate <=> Tetrahydrofolate. Tetrahydrofolate + NADP+ <=> Dihydrofolate + NADPH + H+ (R00939, EC 1.5.1.3). Catalysed by dihydrofolate reductase: zgc:153031, dhfr.
2-Oxo-3-hydroxy-4-phosphobutanoate <=> O-Phospho-4-hydroxy-L-threonine. O-Phospho-4-hydroxy-L-threonine + 2-Oxoglutarate <=> 2-Oxo-3-hydroxy-4-phosphobutanoate + L-Glutamate (R05085, EC 2.6.1.52). Catalysed by phosphoserine aminotransferase: psat1 (119225452).
Pyridoxine phosphate => Pyridoxal phosphate. Pyridoxine phosphate + Oxygen <=> Hydrogen peroxide + Pyridoxal phosphate (R00278, EC 1.4.3.5). Catalysed by pyridoxamine 5'-phosphate oxidase: pnpo (119212777).
Thiamin monophosphate => Thiamine. Thiamin monophosphate + H2O <=> Thiamine + Orthophosphate (R02135, EC 3.1.3.1). Catalysed by alkaline phosphatase: alpl (119194097), alp3 (119211544), alpi.1 (119216670), 119216988.
Thiamine => Thiamin diphosphate. ATP + Thiamine <=> AMP + Thiamin diphosphate (R00619, EC 2.7.6.2). Catalysed by thiamine pyrophosphokinase: tpk1 (119198379).
L-Valine <=> 3-Methyl-2-oxobutanoic acid. L-Valine + 2-Oxoglutarate <=> 3-Methyl-2-oxobutanoic acid + L-Glutamate (R01214, EC 2.6.1.42). Catalysed by branched-chain amino acid aminotransferase: bcat1 (119210236), bcat2 (119220378).
3-Aminopropanal => beta-Alanine. 3-Aminopropanal + NAD+ + H2O <=> beta-Alanine + NADH + H+ (R00904, EC 1.2.1.3). Catalysed by aldehyde dehydrogenase (NAD+): 119197682, aldh3a2b (119215523), 119218555, aldh16a1 (119220989), 119221571.
7,8-Dihydroneopterin 3'-triphosphate => 7,8-Dihydroneopterin. 7,8-Dihydroneopterin 3'-triphosphate + 3 H2O <=> 7,8-Dihydroneopterin + 3 Orthophosphate (R04620, EC 3.1.3.1). Catalysed by alkaline phosphatase: alpl, alp3, alpi.1, 119216988.
Phylloquinol => Vitamin K1 epoxide. Gla protein + Vitamin K1 epoxide + H2O <=> Gla protein precursor + Phylloquinol + CO2 + Oxygen (R05144, EC 4.1.1.90). Catalysed by vitamin K-dependent gamma-carboxylase: ggcx (119226506).
Vitamin K1 epoxide => Phylloquinone. Phylloquinone + Oxidized dithiothreitol + H2O <=> Vitamin K1 epoxide + Dithiothreitol (R03511, EC 1.17.4.4). Catalysed by vitamin-K-epoxide reductase (warfarin-sensitive): vkorc1 (119212699), vkorc1l1 (119215732).
Heme O => Heme A. Heme O + H2O + 2 Acceptor <=> Heme A + 2 Reduced acceptor (R07412, EC 1.17.99.9). Catalysed by heme a synthase: cox15 (119214314).
GTP => 7,8-Dihydroneopterin 3'-triphosphate. GTP + H2O <=> 7,8-Dihydroneopterin 3'-triphosphate + Formate (R00424, EC 3.5.4.16). Catalysed by GTP cyclohydrolase IA: gch1 (119198202), gch2 (119213177), 119216759.
7,8-Dihydroneopterin 3'-triphosphate => 6-Pyruvoyltetrahydropterin. 7,8-Dihydroneopterin 3'-triphosphate <=> 6-Pyruvoyltetrahydropterin + Triphosphate (R04286, EC 4.2.3.12). Catalysed by 6-pyruvoyltetrahydropterin/6-carboxytetrahydropterin synthase: pts (119212463).
6-Pyruvoyltetrahydropterin => Tetrahydrobiopterin. Tetrahydrobiopterin + 2 NADP+ <=> 6-Pyruvoyltetrahydropterin + 2 NADPH + 2 H+ (R08208, EC 1.1.1.153). Catalysed by sepiapterin reductase: spra (119226945).
Menaquinol => 2,3-Epoxymenaquinone. 2,3-Epoxymenaquinone + Gla protein + H2O <=> Menaquinol + Gla protein precursor + CO2 + Oxygen (R09991, EC 4.1.1.90). Catalysed by vitamin K-dependent gamma-carboxylase: ggcx.
2,3-Epoxymenaquinone => Menaquinone. 2,3-Epoxymenaquinone + Dithiothreitol <=> Menaquinone + Oxidized dithiothreitol + H2O (R09992, EC 1.17.4.4). Catalysed by vitamin-K-epoxide reductase (warfarin-sensitive): vkorc1, vkorc1l1.
NAD+ => NADP+. ATP + NAD+ <=> ADP + NADP+ (R00104, EC 2.7.1.23). Catalysed by NAD+ kinase: nadkb (119204492), nadka (119222086), nadk2 (119226592).
Dihydrofolate <=> Folate. Dihydrofolate + NAD+ <=> Folate + NADH + H+ (R02235, EC 1.5.1.3). Catalysed by dihydrofolate reductase: zgc:153031, dhfr.
Folate => Tetrahydrofolate. Tetrahydrofolate + 2 NAD+ <=> Folate + 2 NADH + 2 H+ (R00937, EC 1.5.1.3). Catalysed by dihydrofolate reductase: zgc:153031, dhfr.
Tetrahydrofolate <=> THF-L-glutamate. ATP + Tetrahydrofolate + L-Glutamate <=> ADP + Orthophosphate + THF-L-glutamate (R00942, EC 6.3.2.17). Catalysed by folylpolyglutamate synthase: fpgs.
Folate => Tetrahydrofolate. Tetrahydrofolate + 2 NADP+ <=> Folate + 2 NADPH + 2 H+ (R00940, EC 1.5.1.3). Catalysed by dihydrofolate reductase: zgc:153031, dhfr.
Dihydrofolate <=> Folate. Dihydrofolate + NADP+ <=> Folate + NADPH + H+ (R02236, EC 1.5.1.3). Catalysed by dihydrofolate reductase: zgc:153031, dhfr.
Enzyme N6-(dihydrolipoyl)lysine <=> Enzyme N6-(lipoyl)lysine. Enzyme N6-(dihydrolipoyl)lysine + NAD+ <=> Enzyme N6-(lipoyl)lysine + NADH + H+ (R07618, EC 1.8.1.4). Catalysed by dihydrolipoyl dehydrogenase: dldh (119196422).
beta-Carotene => Retinal. beta-Carotene + Oxygen <=> 2 Retinal (R00032, EC 1.13.11.63). Catalysed by beta-carotene 15,15'-dioxygenase: bco1 (119198765), bco1l (119220406).
Pyridoxal <=> Pyridoxal phosphate. Pyridoxal phosphate + H2O <=> Pyridoxal + Orthophosphate (R00173, EC 3.1.3.74). Catalysed by pyridoxal phosphatase: pdxp (119225407); pyridoxal phosphate phosphatase PHOSPHO2: phospho2 (119194631).
L-Methionine => S-Adenosyl-L-methionine. Orthophosphate + Diphosphate + S-Adenosyl-L-methionine <=> ATP + L-Methionine + H2O (R00177, EC 2.5.1.6). Catalysed by S-adenosylmethionine synthetase: 119213064, mat1a (119213749), mat2ab (119225067), mat2al (119226396), mat2aa (119226539).
Nicotinate => Nicotinate D-ribonucleotide. Nicotinate D-ribonucleotide + Diphosphate + ADP + Orthophosphate <=> Nicotinate + 5-Phospho-alpha-D-ribose 1-diphosphate + ATP + H2O + H+ (R01724, EC 6.3.4.21). Catalysed by nicotinate phosphoribosyltransferase: naprt (119216498).
Cob(I)alamin => Cobamide coenzyme. ATP + Cob(I)alamin <=> Triphosphate + Cobamide coenzyme (R01492, EC 2.5.1.17). Catalysed by cob(I)alamin adenosyltransferase: mmab.
Pyridoxine <=> Pyridoxine phosphate. Pyridoxine + Orthophosphate <=> Pyridoxine phosphate + H2O (R01911, EC 3.1.3.74). Catalysed by pyridoxal phosphatase: pdxp; pyridoxal phosphate phosphatase PHOSPHO2: phospho2.
Retinol <=> Retinal. Retinol + NAD+ <=> Retinal + NADH + H+ (R02124, EC 1.1.1.105). Catalysed by all-trans-retinol dehydrogenase (NAD+): 119209286.
3-(4-Hydroxyphenyl)pyruvate => Homogentisate. 3-(4-Hydroxyphenyl)pyruvate + Oxygen <=> Homogentisate + CO2 (R02521, EC 1.13.11.27). Catalysed by 4-hydroxyphenylpyruvate dioxygenase: hpda (119215781), hpdb (119224525).
L-Cysteine => [Enzyme]-S-sulfanylcysteine. [Enzyme]-cysteine + L-Cysteine <=> [Enzyme]-S-sulfanylcysteine + L-Alanine (R07460, EC 2.8.1.7). Catalysed by cysteine desulfurase: nfs1 (119194025).
Retinol <=> Retinal. Retinol + NADP+ <=> Retinal + NADPH + H+ (R08379, EC 1.1.1.300). Catalysed by short-chain dehydrogenase/reductase 3: dhrs3b (119194272); retinol dehydrogenase 12: 119195660, si:ch211-107o10.3 (119196830), crdhl (119197715), si:dkey-73n8.3 (119198377), zgc:112332 (119198378), rdh12l (119198475), rdh12 (119227528); retinol dehydrogenase 13: 119212660.
7,8-Dihydrobiopterin => Tetrahydrobiopterin. Tetrahydrobiopterin + NADP+ <=> 7,8-Dihydrobiopterin + NADPH + H+ (R11765, EC 1.5.1.3). Catalysed by dihydrofolate reductase: zgc:153031, dhfr.
THF-polyglutamate <=> THF-polyglutamate. ATP + THF-polyglutamate(n) + L-Glutamate <=> ADP + Orthophosphate + THF-polyglutamate(n+1) (R04241, EC 6.3.2.17). Catalysed by folylpolyglutamate synthase: fpgs.
THF-polyglutamate => Tetrahydrofolate. THF-polyglutamate + (n-1) H2O <=> Tetrahydrofolate + (n-1) L-Glutamate (R04242, EC 3.4.19.9). Catalysed by gamma-glutamyl hydrolase: ggh (119198866), 119198868, gghl (119224715).

Name of this pathway: Biosynthesis of cofactors - Pungitius pungitius (ninespine stickleback)
KEGG pathway ppug01240
Class: Pathway map

[Modules complete in this genome]
Ubiquinone biosynthesis, eukaryotes, 4-hydroxybenzoate + polyprenyl-PP => ubiquinone (M00128)
Adenine ribonucleotide biosynthesis, IMP => ADP,ATP (M00049)
Pyrimidine ribonucleotide biosynthesis, UMP => UDP/UTP,CDP/CTP (M00052)
C1-unit interconversion, eukaryotes (M00141)
Glutathione biosynthesis, glutamate => glutathione (M00118)
Coenzyme A biosynthesis, pantothenate => CoA (M00120)
Heme biosynthesis, animals and fungi, glycine => heme (M00868)
Tetrahydrobiopterin biosynthesis, GTP => BH4 (M00842)
Lipoic acid biosynthesis, eukaryotes, octanoyl-ACP => dihydrolipoyl-H (M00882)
Lipoic acid biosynthesis, animals and bacteria, octanoyl-ACP => dihydrolipoyl-H => dihydrolipoyl-E2 (M00883)
Molybdenum cofactor biosynthesis, GTP => molybdenum cofactor (M00880)
NAD biosynthesis, tryptophan => quinolinate => NAD (M00912)
